Transport in Rothia dentocariosa ATCC 17931
Subsystem of 762948.4 (emmamglass/Bacterial_Pathogens_GENRE_Database), a genome-scale metabolic model of Rothia dentocariosa ATCC 17931. It holds 38 reactions.
The model file names no subsystems; reactions are grouped by the subsystem or pathway that their identifiers have in BiGG, VMH, KEGG or MetaCyc, so a group may be only a fragment of its pathway.

- methymenaquinol 7 [extracellular] + 2 Co3+ [extracellular] <=> methylmenaquinone 7 [cytosol] + 2 H+ [cytosol] + 2 Co2+ [cytosol]. Co(III) Reductase: S. oneidensis, no gene assigned.
- Co2+ [extracellular] <=> Co2+ [cytosol]. cobalt (Co+2) transport via diffusion (extracellular to periplasm), no gene assigned.
- Sulfite [extracellular] + 3 methymenaquinol 7 [extracellular] <=> 3 H2O [cytosol] + H2S [cytosol] + 3 methylmenaquinone 7 [cytosol]. Sulfite Reductase (methylmenaquinone), no gene assigned.
- 2 H+ [extracellular] + Mg [extracellular] <=> 2 H+ [cytosol] + Mg [cytosol]. magnesium (Mg+2) transport in/out via proton antiport (periplasm), no gene assigned.
- gly-L-asn [extracellular] <=> gly-L-asn [cytosol]. Dipeptide transport (gly-asn), no gene assigned.
- 2 Cl- [extracellular] + H+ [extracellular] <=> H+ [cytosol] + 2 Cl- [cytosol]. Chloride/Proton Antiport, no gene assigned.
- Dethiobiotin [extracellular] <=> Dethiobiotin [cytosol]. Transport of dethiobiotin, mitochondrial, no gene assigned.
- Mn2+ [extracellular] + H+ [extracellular] <=> Mn2+ [cytosol] + H+ [cytosol]. manganese transport in via proton symport (EC 2.A.55.-.-), no gene assigned.
- Ca2+ [extracellular] + H+ [extracellular] <=> Ca2+ [cytosol] + H+ [cytosol]. calcium transport in/out via proton antiporter (EC 2.A.19.-.-), no gene assigned.
- Episterol [extracellular] <=> Episterol [cytosol]. ATP-dependent permease AUS1, no gene assigned.
- TPP [extracellular] <=> TPP [cytosol]. Mitochondrial thiamine pyrophosphate carrier 1, no gene assigned.
- hexacosanoate [extracellular] <=> hexacosanoate [cytosol]. fatty acid peroxisomal transport, no gene assigned.
- 3 Phosphate [extracellular] + 3 ADP [cytosol] + 14 H+ [extracellular] <=> 3 H2O [cytosol] + 3 ATP [cytosol] + 11 H+ [cytosol]. Light_rxn_2, no gene assigned.
- Phosphate [extracellular] <=> ATP [cytosol] + ADP [cytosol] + Phosphate [cytosol]. ADP:ATP exchange, no gene assigned.
- 2 H+ [extracellular] + K+ [extracellular] <=> 2 H+ [cytosol] + K+ [cytosol]. electrogenic potassium:proton antiport, no gene assigned.
- H2O [extracellular] <=> H2O [cytosol]. Trans-Rxnbwi-115401.Ce.Maizeexp.Oh_Oh, no gene assigned.
- 2 H+ [extracellular] + 2 L-Histidine [extracellular] <=> 2 H+ [cytosol] + 2 L-Histidine [cytosol]. Cotransport of L-histidine and H+, no gene assigned.
- Histidine [extracellular] + H+ [extracellular] <=> H+ [cytosol] + L-Histidine [cytosol]. rxn11327, no gene assigned.
- L-Tryptophan [extracellular] <=> L-Tryptophan [cytosol]. tryptophan uptake, no gene assigned.
- L-Isoleucine [extracellular] + Na+ [extracellular] <=> L-Isoleucine [cytosol] + Na+ [cytosol]. L-Isoleucine Transport In Via Sodium Symport, no gene assigned.
- L-Proline [extracellular] <=> L-Proline [cytosol]. L-proline transport via diffusion (extracellular to periplasm), no gene assigned.
- L-Glutamate [extracellular] + L-Aspartate [extracellular] <=> L-Glutamate [cytosol] + L-Aspartate [cytosol]. aspartate-glutamate peroxisomal shuttle, no gene assigned.
- L-Valine [extracellular] + Na+ [extracellular] <=> L-Valine [cytosol] + Na+ [cytosol]. L-Valine Transport In Via Sodium Symport, no gene assigned.
- 2 L-Phenylalanine [extracellular] + 2 H+ [extracellular] <=> 2 L-Phenylalanine [cytosol] + 2 H+ [cytosol]. Cotransport of L-phenylalanine and H+, no gene assigned.
- O2 [extracellular] <=> O2 [cytosol]. oxygen transport via diffusion (extracellular to periplasm), no gene assigned.
- L-Tyrosine [extracellular] + H+ [extracellular] <=> H+ [cytosol] + L-Tyrosine [cytosol]. Trans-Rxnbwi-115637.Ce.Maizeexp.Tyr_Tyr (EC 2.A.3.1.-), no gene assigned.
- O2 [extracellular] + 4 H+ [extracellular] + 4 Fe2+ [extracellular] <=> 2 H2O [cytosol] + 4 fe3 [cytosol]. Ferric Iron Updtake (Oxidizing), Plasma Membrane, no gene assigned.
- 2 L-Alanine [extracellular] + 2 H+ [extracellular] <=> 2 L-Alanine [cytosol] + 2 H+ [cytosol]. Cotransport of L-alanine and H+, no gene assigned.
- L-Threonine [extracellular] + Na+ [extracellular] <=> L-Threonine [cytosol] + Na+ [cytosol]. L-threonine  via sodium symport (periplasm), no gene assigned.
- 2 L-Serine [extracellular] + 2 H+ [extracellular] <=> 2 L-Serine [cytosol] + 2 H+ [cytosol]. Cotransport of L-serine and H+, no gene assigned.
- 2 Glycine [extracellular] + 2 H+ [extracellular] <=> 2 Glycine [cytosol] + 2 H+ [cytosol]. Cotransport of L-glycine and H+, no gene assigned.
- 2 H+ [extracellular] + 2 L-Leucine [extracellular] <=> 2 H+ [cytosol] + 2 L-Leucine [cytosol]. Cotransport of L-leucine and H+, no gene assigned.
- 2 L-Methionine [extracellular] + 2 H+ [extracellular] <=> 2 L-Methionine [cytosol] + 2 H+ [cytosol]. Cotransport of L-methionine and H+, no gene assigned.
- 2 H+ [extracellular] + 2 L-Cysteine [extracellular] <=> 2 H+ [cytosol] + 2 L-Cysteine [cytosol]. Cotransport of L-cysteine and H+, no gene assigned.
- L-Arginine [extracellular] + L-Glutamine [extracellular] <=> L-Arginine [cytosol] + L-Glutamine [cytosol]. sodium independent glutamine/arginine exchange, no gene assigned.
- L-Lysine [extracellular] <=> L-Lysine [cytosol]. L-lysine transport via diffusion (extracellular to periplasm), no gene assigned.
- NADP [cytosol] + D-Glucose [extracellular] <=> NADPH [cytosol] + H+ [cytosol] + Gluconolactone [cytosol]. glucose 1-dehydrogenase (NADP) extracellular, no gene assigned.
- L-Asparagine [extracellular] <=> L-Asparagine [cytosol]. Trans-Rxnbwi-115362.Ce.Maizeexp.Asn_Asn, no gene assigned.